Model Exported from COBRA Toolbox (emilpaulitz/PCM): MetaCyc:TCA cycle variation V (plant)
Organism: Arabidopsis thaliana
6 reactions and 19 genes.

1. (S)-malate:NAD+ oxidoreductase (R00342), EC 1.1.1.37
   NAD+ + Malate <=> NADH + Oxaloacetate + H+, proton  (chloroplast)
   Genes: LOC109819463 or LOC109832557 or lcl_NC_033796.1_prot_XP_020255488.1_23 or lcl_NC_033796.1_prot_XP_020255489.1_24 or lcl_NC_033801.1_prot_XP_020240792.1_2762

2. acetyl-CoA:oxaloacetate C-acetyltransferase (thioester-hydrolysing) (R00351), EC 2.3.3.1, 2.3.3.3, 2.3.3.5, 2.3.3.16
   H2O, water + [FA0705] CoA 2:0 [Acetyl coenzyme A] + Oxaloacetate => CoA + H+, proton + Citrate  (chloroplast)
   Genes: lcl_NC_033795.1_prot_XP_020252553.1_205 or lcl_NC_033795.1_prot_XP_020252554.1_206 or lcl_NC_033801.1_prot_XP_020241905.1_4113

3. citrate hydro-lyase (cis-aconitate-forming) (R01325), EC 4.2.1.3
   Citrate <=> H2O, water + cis-Aconitate  (chloroplast)
   Genes: LOC109850513 or lcl_NC_033797.1_prot_XP_020261679.1_2734 or lcl_NC_033800.1_prot_XP_020276119.1_4506 or lcl_NC_033800.1_prot_XP_020276120.1_4508 or lcl_NC_033800.1_prot_XP_020276122.1_4507

4. (S)-malate hydro-lyase (fumarate-forming) (R01082), EC 4.2.1.2
   Malate <=> H2O, water + Fumarate  (chloroplast)
   Genes: A0A178U603
   Note: Imported from aragem model, gpr from Uniprot

5. (S)-malate:NAD+ oxidoreductase (decarboxylating) (R00214), EC 1.1.1.38, 1.1.1.39
   NAD+ + Malate => NADH + CO2, carbon dioxide + Pyruvate  (chloroplast)
   Note: Imported from aragem model, gpr from Uniprot

6. 2-oxoglutarate:NAD+ 2-oxidoreductase (CoA-succinylating); (R08549), EC 1.2.1.105
   NAD+ + CoA + alpha-Ketoglutarate, 2-Oxoglutarate => NADH + CO2, carbon dioxide + Succinyl-CoA  (chloroplast)
   Genes: GRMZM2G152958_T02.CDS or GRMZM2G152958_T01.CDS or GRMZM2G145595_T02.CDS or GRMZM2G145595_T01.CDS or GRMZM2G073774_T01.CDS
   Note: Evidence and GPR from Uniprot or BRENDA